One subsystem of GEM_ADVE_OB3b_pMMO_DC (junwony/OB3b_GEM), a genome-scale metabolic model of an organism or community that the file does not name: 5 reactions and 5 genes.
The model file names no subsystems; reactions are grouped by the subsystem or pathway that their identifiers have in BiGG, VMH, KEGG or MetaCyc, so a group may be only a fragment of its pathway.

1. dTTP:alpha-D-glucose-1-phosphate thymidylyltransferase, EC 2.7.7.24
   Glucose-1-phosphate + TTP ⇌ PPi + dTDPglucose  (cytosol)
   Genes: ADVE02_v2_13855
   Rhea 15228; KEGG R02328; MetaNetX MNXR141930, MNXR140045

2. dTDPglucose 4,6-hydro-lyase, EC 4.2.1.46
   dTDPglucose → H2O + dTDP-4-oxo-6-deoxy-D-glucose  (cytosol)
   Genes: ADVE02_v2_13852
   Rhea 17224; KEGG R06513; MetaNetX MNXR104761

3. dTDP-4-dehydro-6-deoxy-D-glucose 3,5-epimerase, EC 5.1.3.13
   dTDP-4-oxo-6-deoxy-D-glucose ⇌ dTDP-4-oxo-L-rhamnose  (cytosol)
   Genes: ADVE02_v2_13853
   Rhea 16972; KEGG R06514; MetaNetX MNXR104759

4. dTDP-6-deoxy-L-mannose:NADP+ 4-oxidoreductase, EC 1.1.1.133
   NADP + dTDP-rhamnose ⇌ NADPH + H+ + dTDP-4-oxo-L-rhamnose  (cytosol)
   Genes: ADVE02_v2_13854
   Rhea 21799; KEGG R02777; MetaNetX MNXR139139, MNXR141963

5. 1D-myo-Inositol 3-phosphate phosphohydrolase, EC 3.1.3.25
   H2O + Inositol 3-phosphate → Phosphate + L-Inositol  (cytosol)
   Genes: ADVE02_v2_10415
   Rhea 30742, 30740; KEGG R01187; MetaNetX MNXR101574

Subsystem: Streptomycin biosynthesis